Tryptophan metabolism in alpha proteobacterium HIMB59
Subsystem of Path2Models BMID000000142319, a genome-scale metabolic model of alpha proteobacterium HIMB59. It holds 4 reactions and 4 genes.
The model assigns no subsystems; reactions are grouped by the KEGG pathway of their KEGG reaction, so a group may be only a fragment of its pathway. Arrows are two-way because the pipeline did not curate directions.

- CoA + acetoacetyl-CoA(4-) ⇌ 2 acetyl-CoA(4-) in the intracellular. Acetyl-CoA:acetyl-CoA C-acetyltransferase (EC 2.3.1.16, 2.3.1.9), encoded by HIMB59_00002740. KEGG R00238.
- 2 H(+) + 2 hydrogen peroxide + 2 superoxide + Cinnavalininate ⇌ 2 3-hydroxyanthranilate + 4 dioxygen in the intracellular. R02670 (EC 1.11.1.21, 1.11.1.6), encoded by HIMB59_00001760. KEGG R02670.
- H(+) + NADH(2-) + acetoacetyl-CoA(4-) ⇌ (S)-3-hydroxybutanoyl-CoA(4-) + NAD(+) in the intracellular. (S)-3-Hydroxybutanoyl-CoA:NAD+ oxidoreductase (EC 1.1.1.157, 1.1.1.211, 1.1.1.35), encoded by HIMB59_00005790. KEGG R01975.
- CoA + 2-oxoadipate(2-) + NAD(+) ⇌ NADH(2-) + CO(2) + glutaryl-CoA(5-) in the intracellular. 2-oxoadipate dehydrogenase complex (EC 1.2.1.52, 1.2.4.2, 1.8.1.4, 2.3.1.61), encoded by HIMB59_00002640. KEGG R01933.

Genes: HIMB59_00005790, HIMB59_00002740, HIMB59_00002640, HIMB59_00001760